One subsystem of AGORA2 Enterococcus faecalis D3, a genome-scale metabolic model of Enterococcus faecalis D3, version 2.01: 30 reactions and 36 genes.

1. 6-phospho-beta-glucosidase, EC 3.2.1.86
   H2O + Salicin 6-phosphate -> 2-(Hydroxymethyl)phenol + D-Glucose 6-phosphate  (cytosol)
   Genes: WMG_RS10650 or WMG_RS05225 or WMG_RS05320 or WMG_RS05230 or WMG_RS12155 or WMG_RS11550 or WMG_RS15705

2. alpha-D-Glucose 6-phosphate ketol-isomerase, EC 5.3.1.9
   D-Glucose 6-phosphate <-> beta-D-glucose 6-phosphate  (cytosol)
   Genes: WMG_RS11575

3. beta-D-Glucose 6-phosphate ketol-isomerase, EC 5.3.1.9
   beta-D-glucose 6-phosphate <-> D-Fructose 6-phosphate  (cytosol)
   Genes: WMG_RS11575

4. Phosphofructokinase, EC 2.7.1.11
   ATP + D-Fructose 6-phosphate -> ADP + D-Fructose 1,6-bisphosphate + H+  (cytosol)
   Genes: 1169288.3.1132_22.peg

5. Fructose-Bisphosphate Aldolase, EC 4.1.2.13
   D-Fructose 1,6-bisphosphate <-> Dihydroxyacetone phosphate + Glyceraldehyde 3-phosphate  (cytosol)
   Genes: 1169288.3.1253_5.peg

6. Triose-Phosphate Isomerase, EC 5.3.1.1
   Dihydroxyacetone phosphate <-> Glyceraldehyde 3-phosphate  (cytosol)
   Genes: 1169288.3.1934_45.peg

7. Glyceraldehyde-3-Phosphate Dehydrogenase, EC 1.2.1.12, 1.2.1.59
   Glyceraldehyde 3-phosphate + NAD+ + phosphate <-> 3-Phospho-D-glyceroyl phosphate + H+ + NADH  (cytosol)

8. Phosphoglycerate Kinase, EC 2.7.2.3
   3-Phospho-D-glycerate + ATP <-> 3-Phospho-D-glyceroyl phosphate + ADP  (cytosol)
   Genes: 1169288.3.1935_30.peg

9. Fructose-Bisphosphatase, EC 3.1.3.11
   D-Fructose 1,6-bisphosphate + H2O -> D-Fructose 6-phosphate + phosphate  (cytosol)
   Genes: 1169288.3.1528_9.peg

10. Glucose-6-Phosphate Isomerase, EC 5.3.1.9
   D-Glucose 6-phosphate <-> D-Fructose 6-phosphate  (cytosol)
   Genes: 1169288.3.1512_27.peg

11. phosphoglucomutase, EC 5.4.2.2
   beta D-Glucose 1-phosphate <-> beta-D-glucose 6-phosphate  (cytosol)
   Genes: WMG_RS18365 or WMG_RS07775

12. Phosphoglucomutase, EC 5.4.2.2, 5.4.2.5, 5.4.2.8
   D-Glucose 1-phosphate <-> D-Glucose 6-phosphate  (cytosol)

13. Salicin 6 phosphate glucohydrolase, EC 3.2.1.86
   H2O + Salicin 6-phosphate -> 2-(Hydroxymethyl)phenol + beta-D-glucose 6-phosphate  (cytosol)
   Genes: WMG_RS05320 or WMG_RS05230 or WMG_RS12155 or WMG_RS11550 or WMG_RS05225 or WMG_RS10650 or WMG_RS15705

14. Arbutin 6-phosphate glucohydrolase, EC 3.2.1.86
   Arbutin 6-phosphate + H2O -> D-Glucose 6-phosphate + Hydroquinone  (cytosol)
   Genes: WMG_RS15705 or WMG_RS11550 or WMG_RS12155 or WMG_RS05320 or WMG_RS05230 or WMG_RS10650 or WMG_RS05225

15. Arbutin 6-phosphate glucohydrolase, EC 3.2.1.86
   Arbutin 6-phosphate + H2O -> beta-D-glucose 6-phosphate + Hydroquinone  (cytosol)
   Genes: WMG_RS10650 or WMG_RS05225 or WMG_RS12155 or WMG_RS11550 or WMG_RS05230 or WMG_RS05320 or WMG_RS15705

16. Acetyl Coenzyme A Synthetase, EC 6.2.1.1
   Acetate + ATP + CoA -> Acetyl-CoA + AMP + Diphosphate  (cytosol)

17. pyruvate dehydrogenase (dihydrolipoamide) reversible, EC 2.3.1.12
   S-Acetyldihydrolipoamide + CoA <-> Acetyl-CoA + dihydrolipoamide  (cytosol)
   Genes: WMG_RS11275

18. pyruvate dehydrogenase (dihydrolipoamide dehydrogenase), EC 1.8.1.4
   dihydrolipoamide + NAD+ -> H+ + lipoamide + NADH  (cytosol)
   Genes: WMG_RS12410 or WMG_RS11280 or WMG_RS17235

19. alcohol dehydrogenase (ethanol), EC 1.1.1.1, 1.1.1.71
   Ethanol + NAD+ <-> Acetaldehyde + H+ + NADH  (cytosol)
   Genes: WMG_RS07500 or WMG_RS12290 or WMG_RS13270

20. 6-phospho-beta-glucosidase, EC 3.2.1.86
   6-Phospho-beta-D-glucosyl-(1,4)-D-glucose + H2O -> D-Glucose 6-phosphate + D-glucose  (cytosol)
   Genes: WMG_RS15705 or WMG_RS10650 or WMG_RS05225 or WMG_RS05320 or WMG_RS05230 or WMG_RS11550 or WMG_RS12155

21. aldose 1-epimerase (glucose), reversible, EC 5.1.3.3
   beta D-glucose <-> D-glucose  (cytosol)
   Genes: WMG_RS07770 or WMG_RS09785

22. Hexokinase (D-Glucose:ATP), EC 2.7.1.1, 2.7.1.2
   ATP + D-glucose -> ADP + D-Glucose 6-phosphate + H+  (cytosol)
   Genes: WMG_RS16620

23. Enolase, EC 4.2.1.11
   D-Glycerate 2-phosphate <-> H2O + Phosphoenolpyruvate  (cytosol)
   Genes: 1169288.3.1933_3.peg

24. Pyruvate Kinase, EC 2.7.1.40
   ADP + H+ + Phosphoenolpyruvate -> ATP + Pyruvate  (cytosol)
   Genes: 1169288.3.1133_36.peg

25. L-Lactate Dehydrogenase, EC 1.1.1.27
   L-lactate + NAD+ <-> H+ + NADH + Pyruvate  (cytosol)
   Genes: WMG_RS04915 or WMG_RS06265

26. Pyruvate,phosphate dikinase., EC 2.7.9.1
   ATP + phosphate + Pyruvate -> AMP + H+ + Phosphoenolpyruvate + Diphosphate  (cytosol)
   Genes: WMG_RS09485

27. fructose-1-phosphate kinase, EC 2.7.1.56
   ATP + D-Fructose 1-phosphate -> ADP + D-Fructose 1,6-bisphosphate + H+  (cytosol)
   Genes: (WMG_RS06640 or WMG_RS06520) and (WMG_RS13120 or WMG_RS06520)

28. ATPD-glucose 6-phosphotransferase, EC 2.7.1.1
   ATP + beta D-glucose -> ADP + beta-D-glucose 6-phosphate + H+  (cytosol)
   Genes: WMG_RS16620

29. Phosphofructokinase, EC 2.7.1.11
   ATP + D-Tagatose 6-phosphate -> ADP + H+ + D-Tagatose 1,6-biphosphate  (cytosol)
   Genes: ((WMG_RS13120 or WMG_RS06520) and (WMG_RS06640 or WMG_RS06520)) or WMG_RS09585

30. Phosphoglycerate Mutase, EC 5.4.2.1, 5.4.2.11, 5.4.2.12
   D-Glycerate 2-phosphate <-> 3-Phospho-D-glycerate  (cytosol)
   Genes: 1169288.3.181_33.peg

Subsystem: Glycolysis/gluconeogenesis